Microbial metabolism in diverse environments - Escherichia coli UMNK88 (ETEC, porcine) (part 2 of 2)
KEGG pathway eun01120
Organism: Escherichia coli UMNK88 (ETEC, porcine) (Prokaryotes > Bacteria > Enterobacteria > Escherichia)
Projected from a reference pathway through KEGG orthologs, so not all of it need apply to this organism.

Further reactions:
- Succinate semialdehyde <=> Succinate. Succinate semialdehyde + NADP+ + H2O <=> Succinate + NADPH + H+ (R00714, EC 1.2.1.16, 1.2.1.79). Catalysed by succinate-semialdehyde dehydrogenase / glutarate-semialdehyde dehydrogenase: UMNK88_3330; succinate-semialdehyde dehydrogenase: UMNK88_1945.
- (S)-3-Hydroxybutanoyl-CoA <=> Acetoacetyl-CoA. (S)-3-Hydroxybutanoyl-CoA + NADP+ <=> Acetoacetyl-CoA + NADPH + H+ (R01976, EC 1.1.1.157). Catalysed by 3-hydroxybutyryl-CoA dehydrogenase: paaC.
- L-Glutamate <=> L-Glutamine. 2 L-Glutamate + NADP+ <=> L-Glutamine + 2-Oxoglutarate + NADPH + H+ (R00114, EC 1.4.1.13). Catalysed by glutamate synthase (NADPH) large chain: UMNK88_3974; glutamate synthase (NADPH) small chain: UMNK88_3975.
- 2-Oxoglutarate <=> Succinyl-CoA. 2-Oxoglutarate + CoA + NAD+ <=> Succinyl-CoA + CO2 + NADH + H+ (R08549, EC 1.2.1.105). Catalysed by 2-oxoglutarate dehydrogenase E1 component: sucA (UMNK88_762); dihydrolipoyl dehydrogenase: lpdA; 2-oxoglutarate dehydrogenase E2 component (dihydrolipoamide succinyltransferase): sucB (UMNK88_763).
- L-Glutamate <=> 4-Aminobutanoate. L-Glutamate <=> 4-Aminobutanoate + CO2 (R00261, EC 4.1.1.15). Catalysed by glutamate decarboxylase: UMNK88_1898, UMNK88_4295.
- 4-Aminobutanoate <=> Succinate semialdehyde. 4-Aminobutanoate + 2-Oxoglutarate <=> Succinate semialdehyde + L-Glutamate (R01648, EC 2.6.1.19). Catalysed by 4-aminobutyrate aminotransferase: gabT (UMNK88_1638); 4-aminobutyrate aminotransferase / (S)-3-amino-2-methylpropionate transaminase / 5-aminovalerate transaminase: gabT.
- L-Glutamate <=> L-Glutamyl-tRNA(Glu). tRNA(Glu) + L-Glutamate + ATP <=> L-Glutamyl-tRNA(Glu) + Diphosphate + AMP (R05578, EC 6.1.1.17). Catalysed by glutamyl-tRNA synthetase: gltX (UMNK88_2999).
- L-Glutamyl-tRNA(Glu) <=> (S)-4-Amino-5-oxopentanoate. L-Glutamyl-tRNA(Glu) + NADPH + H+ <=> (S)-4-Amino-5-oxopentanoate + tRNA(Glu) + NADP+ (R04109, EC 1.2.1.70). Catalysed by glutamyl-tRNA reductase: hemA (UMNK88_1526).
- (S)-4-Amino-5-oxopentanoate <=> 5-Aminolevulinate. 5-Aminolevulinate <=> (S)-4-Amino-5-oxopentanoate (R02272, EC 5.4.3.8). Catalysed by glutamate-1-semialdehyde 2,1-aminomutase: hemL (UMNK88_158).
- 5-Aminolevulinate <=> Porphobilinogen. 2 5-Aminolevulinate <=> Porphobilinogen + 2 H2O (R00036, EC 4.2.1.24). Catalysed by porphobilinogen synthase: UMNK88_419.
- Porphobilinogen <=> Hydroxymethylbilane. 4 Porphobilinogen + H2O <=> Hydroxymethylbilane + 4 Ammonia (R00084, EC 2.5.1.61). Catalysed by hydroxymethylbilane synthase: hemC (UMNK88_4616).
- Hydroxymethylbilane <=> Uroporphyrinogen III. Hydroxymethylbilane <=> Uroporphyrinogen III + H2O (R03165, EC 4.2.1.75). Catalysed by uroporphyrinogen-III synthase: UMNK88_4615.
- Uroporphyrinogen III <=> Precorrin 2. 2 S-Adenosyl-L-methionine + Uroporphyrinogen III <=> 2 S-Adenosyl-L-homocysteine + Precorrin 2 (R03194, EC 2.1.1.107). Catalysed by uroporphyrin-III C-methyltransferase / precorrin-2 dehydrogenase / sirohydrochlorin ferrochelatase: cobA (UMNK88_4134); uroporphyrin-III C-methyltransferase: UMNK88_4614.
- Precorrin 2 <=> Sirohydrochlorin. Precorrin 2 + NAD+ <=> Sirohydrochlorin + NADH + H+ (R03947, EC 1.3.1.76). Catalysed by uroporphyrin-III C-methyltransferase / precorrin-2 dehydrogenase / sirohydrochlorin ferrochelatase: cobA.
- Isocitrate <=> Glyoxylate. Isocitrate <=> Succinate + Glyoxylate (R00479, EC 4.1.3.1). Catalysed by isocitrate/methylisocitrate lyase: aceA.
- 3-Phospho-D-glycerate <=> 3-Phosphonooxypyruvate. 3-Phospho-D-glycerate + NAD+ <=> 3-Phosphonooxypyruvate + NADH + H+ (R01513, EC 1.1.1.95). Catalysed by D-3-phosphoglycerate dehydrogenase / 2-oxoglutarate reductase: UMNK88_3607.
- Glycerone phosphate <=> Methylglyoxal. Glycerone phosphate <=> Methylglyoxal + Orthophosphate (R01016, EC 4.2.3.3). Catalysed by methylglyoxal synthase: mgsA (UMNK88_1117).
- D-Ribose 5-phosphate <=> 5-Phospho-alpha-D-ribose 1-diphosphate. ATP + D-Ribose 5-phosphate <=> AMP + 5-Phospho-alpha-D-ribose 1-diphosphate (R01049, EC 2.7.6.1). Catalysed by ribose-phosphate pyrophosphokinase: prs (UMNK88_1523).
- L-Serine <=> O-Acetyl-L-serine. L-Serine + Acetyl-CoA <=> O-Acetyl-L-serine + CoA (R00586, EC 2.3.1.30). Catalysed by serine O-acetyltransferase: cysE (UMNK88_4394).
- Hydrogen sulfide + O-Acetyl-L-serine <=> Acetate + L-Cysteine. O-Acetyl-L-serine + Hydrogen sulfide <=> L-Cysteine + Acetate (R00897, EC 2.5.1.47). Catalysed by cysteine synthase: cysK (UMNK88_3016).
- L-Serine <=> 5,10-Methylenetetrahydromethanopterin. L-Serine + 5,6,7,8-Tetrahydromethanopterin <=> 5,10-Methylenetetrahydromethanopterin + Glycine + H2O (R09099, EC 2.1.2.1). Catalysed by glycine hydroxymethyltransferase: UMNK88_3204.
- 2-Phospho-D-glycerate <=> 3-Phospho-D-glycerate (R01518, EC 5.4.2.11, 5.4.2.12). Catalysed by 2,3-bisphosphoglycerate-dependent phosphoglycerate mutase: UMNK88_793; 2,3-bisphosphoglycerate-independent phosphoglycerate mutase: gpmI (UMNK88_4399); 2,3-bisphosphoglycerate-dependent phosphoglycerate mutase: UMNK88_5315.
- alpha-D-Glucose 6-phosphate <=> beta-D-Fructose 6-phosphate (R02740, EC 5.3.1.9). Catalysed by glucose-6-phosphate isomerase: UMNK88_4877.
- 4-Hydroxybenzoate <=> Phenol. 4-Hydroxybenzoate <=> Phenol + CO2 (R01238, EC 4.1.1.61). Catalysed by flavin prenyltransferase: UMNK88_2862.
- Formate <=> CO2. Formate + NAD+ <=> H+ + CO2 + NADH (R00519, EC 1.17.1.9). Catalysed by formate dehydrogenase major subunit: UMNK88_4727, UMNK88_4728; formate dehydrogenase iron-sulfur subunit: fdxH (UMNK88_4726); formate dehydrogenase subunit gamma: UMNK88_4725.
- S-(Hydroxymethyl)glutathione <=> S-Formylglutathione. S-(Hydroxymethyl)glutathione + NAD+ <=> S-Formylglutathione + NADH + H+ (R06983, EC 1.1.1.284). Catalysed by S-(hydroxymethyl)glutathione dehydrogenase / alcohol dehydrogenase: UMNK88_407.
- S-Formylglutathione <=> Formate. S-Formylglutathione + H2O <=> Formate + Glutathione (R00527, EC 3.1.2.12). Catalysed by S-formylglutathione hydrolase: fghA (UMNK88_2699), UMNK88_406.
- D-Gluconic acid <=> 6-Phospho-D-gluconate. ATP + D-Gluconic acid <=> ADP + 6-Phospho-D-gluconate (R01737, EC 2.7.1.12). Catalysed by gluconokinase: UMNK88_4206.
- D-Gluconic acid <=> 2-Keto-D-gluconic acid. D-Gluconic acid + NADP+ <=> 2-Keto-D-gluconic acid + NADPH + H+ (R01739, EC 1.1.1.215). Catalysed by glyoxylate/hydroxypyruvate/2-ketogluconate reductase: UMNK88_4336.
- 2-Dehydro-3-deoxy-D-gluconate <=> (4S)-4,6-Dihydroxy-2,5-dioxohexanoate. 2-Dehydro-3-deoxy-D-gluconate + NAD+ <=> (4S)-4,6-Dihydroxy-2,5-dioxohexanoate + NADH + H+ (R01542, EC 1.1.1.127). Catalysed by 2-dehydro-3-deoxy-D-gluconate 5-dehydrogenase: kduD (UMNK88_3527).
- L-Aspartate 4-semialdehyde <=> (2S,4S)-4-Hydroxy-2,3,4,5-tetrahydrodipicolinate. L-Aspartate 4-semialdehyde + Pyruvate <=> (2S,4S)-4-Hydroxy-2,3,4,5-tetrahydrodipicolinate + H2O (R10147, EC 4.3.3.7). Catalysed by 4-hydroxy-tetrahydrodipicolinate synthase: dapA (UMNK88_3073).
- 3-Hydroxypimeloyl-CoA <=> 3-Oxopimeloyl-CoA. 3-Hydroxypimeloyl-CoA + NAD+ <=> 3-Oxopimeloyl-CoA + NADH + H+ (R05305, EC 1.1.1.35). Catalysed by 3-hydroxyacyl-CoA dehydrogenase / enoyl-CoA hydratase / 3-hydroxybutyryl-CoA epimerase: fadJ; 3-hydroxyacyl-CoA dehydrogenase / enoyl-CoA hydratase / 3-hydroxybutyryl-CoA epimerase / enoyl-CoA isomerase: fadB.
- 3-Oxopimeloyl-CoA <=> Glutaryl-CoA. 3-Oxopimeloyl-CoA + CoA <=> Glutaryl-CoA + Acetyl-CoA (R05586, EC 2.3.1.16). Catalysed by acetyl-CoA acyltransferase: fadI, fadA.
- Xanthine <=> Urate. Xanthine + NAD+ + H2O <=> Urate + NADH + H+ (R02103, EC 1.17.1.4). Catalysed by xanthine dehydrogenase molybdenum-binding subunit: UMNK88_3558; xanthine dehydrogenase YagR molybdenum-binding subunit: UMNK88_332; xanthine dehydrogenase YagS FAD-binding subunit: UMNK88_333; xanthine dehydrogenase FAD-binding subunit: UMNK88_3559; xanthine dehydrogenase iron-sulfur-binding subunit: UMNK88_3560; xanthine dehydrogenase YagT iron-sulfur-binding subunit: UMNK88_334.
- 5-Hydroxyisourate <=> 5-Hydroxy-2-oxo-4-ureido-2,5-dihydro-1H-imidazole-5-carboxylate. 5-Hydroxyisourate + H2O <=> 5-Hydroxy-2-oxo-4-ureido-2,5-dihydro-1H-imidazole-5-carboxylate (R06601, EC 3.5.2.17). Catalysed by 5-hydroxyisourate hydrolase: uraH (UMNK88_2447).
- (S)-Allantoin <=> Allantoate. (S)-Allantoin + H2O <=> Allantoate (R02425, EC 3.5.2.5). Catalysed by allantoinase: allB (UMNK88_562).
- Urea <=> HCO3- + Ammonia. Urea + 2 H2O <=> HCO3- + 2 Ammonia (R13420, EC 3.5.1.5). Catalysed by urease subunit alpha: ureC (UMNK88_1201); urease subunit beta: ureB (UMNK88_1200); urease subunit gamma: ureA (UMNK88_1199).
- Ammonia <=> L-Glutamine. ATP + L-Glutamate + Ammonia <=> ADP + Orthophosphate + L-Glutamine (R00253, EC 6.3.1.2). Catalysed by glutamine synthetase: glnA (UMNK88_4703).
- (S)-Ureidoglycolate <=> Oxalureate. (S)-Ureidoglycolate + NAD+ <=> Oxalureate + NADH + H+ (R02935, EC 1.1.1.350). Catalysed by ureidoglycolate dehydrogenase (NAD+): allD (UMNK88_567).
- (S)-Ureidoglycolate <=> Oxalureate. (S)-Ureidoglycolate + NADP+ <=> Oxalureate + NADPH + H+ (R02936, EC 1.1.1.154). Catalysed by ureidoglycolate dehydrogenase (NAD+): allD.
- Allantoate <=> (S)-Ureidoglycine. Allantoate + H2O <=> (S)-Ureidoglycine + Ammonia + CO2 (R02423, EC 3.5.3.9). Catalysed by allantoate deiminase: allC (UMNK88_566).
- (S)-Ureidoglycine <=> (S)-Ureidoglycolate. (S)-Ureidoglycine + H2O <=> (S)-Ureidoglycolate + Ammonia (R05554, EC 3.5.3.26). Catalysed by (S)-ureidoglycine aminohydrolase: UMNK88_565.
- Dimethyl sulfide <=> Dimethyl sulfoxide. Dimethyl sulfide + Menaquinone + H2O <=> Dimethyl sulfoxide + Menaquinol (R09501, EC 1.8.5.3). Catalysed by anaerobic dimethyl sulfoxide reductase subunit A: UMNK88_1045; anaerobic dimethyl sulfoxide reductase subunit B: dmsB (UMNK88_1046); anaerobic dimethyl sulfoxide reductase subunit C: UMNK88_1047.
- 3'-Phosphoadenylyl sulfate <=> Adenylyl sulfate. 3'-Phosphoadenylyl sulfate + H2O <=> Adenylyl sulfate + Orthophosphate (R00508, EC 3.1.3.7). Catalysed by 3'(2'), 5'-bisphosphate nucleotidase: cysQ (UMNK88_5161).
- O-Succinyl-L-homoserine + Hydrogen sulfide <=> L-Homocysteine + Succinate (R01288, EC 2.5.1.48). Catalysed by cystathionine gamma-synthase: metB (UMNK88_4777).
- Thiosulfate <=> Sulfite. Thiosulfate + Cyanide ion <=> Sulfite + Thiocyanate (R01931, EC 2.8.1.1). Catalysed by thiosulfate/3-mercaptopyruvate sulfurtransferase: UMNK88_3171; thiosulfate sulfurtransferase: UMNK88_4192; thiosulfate sulfurtransferase: UMNK88_1644.
- Thiosulfate <=> Hydrogen sulfide. Thiosulfate + Menaquinol <=> Sulfite + Hydrogen sulfide + Menaquinone (R10149, EC 1.8.5.5). Catalysed by thiosulfate reductase electron transport protein: UMNK88_2133; thiosulfate reductase cytochrome b subunit: UMNK88_2132.
- Carbamoyl phosphate <=> Ammonia + CO2. ATP + Ammonia + HCO3- <=> ADP + Carbamoyl phosphate + H2O (R00150, EC 2.7.2.2). Catalysed by carbamate kinase: arcC (UMNK88_3566), UMNK88_370, UMNK88_4645, arcC (UMNK88_571).
- D-Glucose 1-phosphate <=> UDP-glucose. UTP + D-Glucose 1-phosphate <=> Diphosphate + UDP-glucose (R00289, EC 2.7.7.9). Catalysed by UTP--glucose-1-phosphate uridylyltransferase: galU (UMNK88_1554), galF (UMNK88_2587).
- UDP-glucose <=> UDP-glucuronate. UDP-glucose + H2O + 2 NAD+ <=> UDP-glucuronate + 2 NADH + 2 H+ (R00286, EC 1.1.1.22). Catalysed by UDPglucose 6-dehydrogenase: UMNK88_2576.
- O-Phospho-L-serine <=> L-Serine. O-Phospho-L-serine + H2O <=> L-Serine + Orthophosphate (R00582, EC 3.1.3.3). Catalysed by phosphoserine phosphatase: serB (UMNK88_5307).
- (R)-Lactate <=> Pyruvate. (R)-Lactate + NAD+ <=> Pyruvate + NADH + H+ (R00704, EC 1.1.1.28). Catalysed by D-lactate dehydrogenase (quinone): UMNK88_2677; D-lactate dehydrogenase: UMNK88_1787.
- Ethanol <=> Acetaldehyde. Ethanol + NADP+ <=> Acetaldehyde + NADPH + H+ (R00746, EC 1.1.1.2). Catalysed by alcohol/geraniol dehydrogenase (NADP+): UMNK88_5210; alcohol dehydrogenase (NADP+): UMNK88_372.
- Ethanol <=> Acetaldehyde. Ethanol + NAD+ <=> Acetaldehyde + NADH + H+ (R00754, EC 1.1.1.1). Catalysed by S-(hydroxymethyl)glutathione dehydrogenase / alcohol dehydrogenase: UMNK88_407; alcohol dehydrogenase: UMNK88_3047; acetaldehyde dehydrogenase / alcohol dehydrogenase: UMNK88_1560; alcohol dehydrogenase, propanol-preferring: UMNK88_1883; alcohol dehydrogenase: UMNK88_4375.
- D-Fructose 1-phosphate <=> Glycerone phosphate. D-Fructose 1-phosphate <=> Glycerone phosphate + D-Glyceraldehyde (R02568, EC 4.1.2.13). Catalysed by fructose-bisphosphate aldolase, class II: fbaA; fructose-bisphosphate aldolase, class I: UMNK88_2640.
- D-Glucose 1-phosphate <=> alpha-D-Glucose. D-Glucose 1-phosphate + H2O <=> alpha-D-Glucose + Orthophosphate (R00947, EC 3.1.3.10). Catalysed by glucose-1-phosphatase: UMNK88_1157; glucose-1-phosphatase: UMNK88_4718.
- alpha-D-Glucose <=> beta-D-Glucose (R01602, EC 5.1.3.3). Catalysed by aldose 1-epimerase: UMNK88_4712, galM (UMNK88_795).
- beta-D-Glucose <=> beta-D-Glucose 6-phosphate. ATP + beta-D-Glucose <=> ADP + beta-D-Glucose 6-phosphate (R01600, EC 2.7.1.2). Catalysed by glucokinase: glk (UMNK88_2988).
- alpha-D-Glucose <=> alpha-D-Glucose 6-phosphate. ATP + alpha-D-Glucose <=> ADP + alpha-D-Glucose 6-phosphate (R01786, EC 2.7.1.2). Catalysed by glucokinase: glk.
- D-Glucose 1-phosphate <=> alpha-D-Glucose 6-phosphate (R00959, EC 5.4.2.2). Catalysed by phosphoglucomutase: pgm (UMNK88_725).
- Butanal <=> Butanoyl-CoA. Butanal + CoA + NAD+ <=> Butanoyl-CoA + NADH + H+ (R01172, EC 1.2.1.10). Catalysed by acetaldehyde dehydrogenase / alcohol dehydrogenase: UMNK88_1560; acetaldehyde dehydrogenase: UMNK88_401.
- Benzoyl phosphate <=> Benzoate. Benzoyl phosphate + H2O <=> Benzoate + Orthophosphate (R01421, EC 3.6.1.7). Catalysed by acylphosphatase: UMNK88_1124.
- D-Glucuronate <=> D-Fructuronate (R01482, EC 5.3.1.12). Catalysed by glucuronate isomerase: UMNK88_3848.
- Pyridoxine <=> Pyridoxal. Pyridoxine + NADP+ <=> Pyridoxal + NADPH + H+ (R01708, EC 1.1.1.65). Catalysed by pyridoxine 4-dehydrogenase: UMNK88_1808.
- Pyridoxamine <=> Pyridoxal. Pyridoxamine + H2O + Oxygen <=> Pyridoxal + Ammonia + Hydrogen peroxide (R01710, EC 1.4.3.5). Catalysed by pyridoxamine 5'-phosphate oxidase: pdxH (UMNK88_2098).
- Pyridoxine <=> Pyridoxal. Pyridoxine + Oxygen <=> Pyridoxal + Hydrogen peroxide (R01711, EC 1.4.3.5). Catalysed by pyridoxamine 5'-phosphate oxidase: pdxH.
- L-Homoserine <=> O-Phospho-L-homoserine. ATP + L-Homoserine <=> ADP + O-Phospho-L-homoserine (R01771, EC 2.7.1.39). Catalysed by homoserine kinase: thrB (UMNK88_2).
- O-Phospho-L-homoserine <=> L-Threonine. O-Phospho-L-homoserine + H2O <=> L-Threonine + Orthophosphate (R01466, EC 4.2.3.1). Catalysed by threonine synthase: thrC (UMNK88_3).
- L-Threonine <=> Glycine. L-Threonine <=> Glycine + Acetaldehyde (R00751, EC 4.1.2.48). Catalysed by threonine aldolase: UMNK88_966.
- L-Homoserine <=> L-Aspartate 4-semialdehyde. L-Homoserine + NAD+ <=> L-Aspartate 4-semialdehyde + NADH + H+ (R01773, EC 1.1.1.3). Catalysed by bifunctional aspartokinase / homoserine dehydrogenase 1: UMNK88_1; bifunctional aspartokinase / homoserine dehydrogenase 2: UMNK88_4778.
- L-Homoserine <=> L-Aspartate 4-semialdehyde. L-Homoserine + NADP+ <=> L-Aspartate 4-semialdehyde + NADPH + H+ (R01775, EC 1.1.1.3). Catalysed by bifunctional aspartokinase / homoserine dehydrogenase 1: UMNK88_1; bifunctional aspartokinase / homoserine dehydrogenase 2: UMNK88_4778.
- L-Homoserine <=> O-Succinyl-L-homoserine. Succinyl-CoA + L-Homoserine <=> CoA + O-Succinyl-L-homoserine (R01777, EC 2.3.1.46). Catalysed by homoserine O-succinyltransferase/O-acetyltransferase: metA (UMNK88_4857).
- Pectin <=> Pectate. Pectin + n H2O <=> n Methanol + Pectate (R02362, EC 3.1.1.11). Catalysed by pectinesterase: UMNK88_812.
- L-Rhamnose <=> L-Rhamnulose (R02437, EC 5.3.1.14). Catalysed by L-rhamnose isomerase: rhaA (UMNK88_4739).
- L-Rhamnulose <=> L-Rhamnulose 1-phosphate. ATP + L-Rhamnulose <=> ADP + L-Rhamnulose 1-phosphate (R03014, EC 2.7.1.5). Catalysed by rhamnulokinase: rhaB (UMNK88_4740).
- L-Rhamnulose 1-phosphate <=> (S)-Lactaldehyde + Glycerone phosphate. L-Rhamnulose 1-phosphate <=> Glycerone phosphate + (S)-Lactaldehyde (R02263, EC 4.1.2.19). Catalysed by rhamnulose-1-phosphate aldolase: rhaD (UMNK88_4738).
- (S)-Lactaldehyde <=> (S)-Lactate. (S)-Lactaldehyde + NAD+ + H2O <=> (S)-Lactate + NADH + H+ (R01446, EC 1.2.1.22). Catalysed by lactaldehyde dehydrogenase / glycolaldehyde dehydrogenase: UMNK88_1815.
- L-Rhamnonate <=> 2-Dehydro-3-deoxy-L-rhamnonate. L-Rhamnonate <=> 2-Dehydro-3-deoxy-L-rhamnonate + H2O (R03774, EC 4.2.1.90). Catalysed by L-rhamnonate dehydratase: UMNK88_2799.
- 2-Dehydro-3-deoxy-L-rhamnonate <=> (S)-Lactaldehyde. 2-Dehydro-3-deoxy-L-rhamnonate <=> (S)-Lactaldehyde + Pyruvate (R02261, EC 4.1.2.53). Catalysed by 2-dehydro-3-deoxy-L-rhamnonate aldolase: UMNK88_2797.
- D-Mannonate <=> D-Fructuronate. D-Mannonate + NAD+ <=> D-Fructuronate + NADH + H+ (R02454, EC 1.1.1.57). Catalysed by fructuronate reductase: UMNK88_1969, UMNK88_5244.
- Trimethylamine N-oxide <=> Trimethylamine. Trimethylamine + 2 Ferricytochrome c + H2O <=> Trimethylamine N-oxide + 2 Ferrocytochrome c + 2 H+ (R02560, EC 1.7.2.3). Catalysed by trimethylamine-N-oxide reductase (cytochrome c): torA (UMNK88_1151); trimethylamine-N-oxide reductase (cytochrome c): UMNK88_2344.
- N-Succinyl-LL-2,6-diaminoheptanedioate <=> LL-2,6-Diaminoheptanedioate. N-Succinyl-LL-2,6-diaminoheptanedioate + H2O <=> Succinate + LL-2,6-Diaminoheptanedioate (R02734, EC 3.5.1.18). Catalysed by succinyl-diaminopimelate desuccinylase: dapE (UMNK88_3066).
- LL-2,6-Diaminoheptanedioate <=> meso-2,6-Diaminoheptanedioate (R02735, EC 5.1.1.7). Catalysed by diaminopimelate epimerase: dapF (UMNK88_4621).
- meso-2,6-Diaminoheptanedioate <=> L-Lysine. meso-2,6-Diaminoheptanedioate <=> L-Lysine + CO2 (R00451, EC 4.1.1.20). Catalysed by diaminopimelate decarboxylase: lysA (UMNK88_3523).
- Oxamate + Carbamoyl phosphate <=> Oxalureate. Carbamoyl phosphate + Oxamate <=> Orthophosphate + Oxalureate (R02937, EC 2.1.3.5). Catalysed by oxamate carbamoyltransferase subunit AllF: UMNK88_4648, UMNK88_568; oxamate carbamoyltransferase subunit AllG: UMNK88_569; oxamate carbamoyltransferase subunit AllH: UMNK88_570.
- L-Fucose <=> L-Fuculose (R03163, EC 5.3.1.25, 5.3.1.3). Catalysed by L-fucose/D-arabinose isomerase: fucI (UMNK88_3487).
- L-Fuculose <=> L-Fuculose 1-phosphate. ATP + L-Fuculose <=> ADP + L-Fuculose 1-phosphate (R03241, EC 2.7.1.51). Catalysed by L-fuculokinase: fucK (UMNK88_3488).
- L-Fuculose 1-phosphate <=> (S)-Lactaldehyde + Glycerone phosphate. L-Fuculose 1-phosphate <=> Glycerone phosphate + (S)-Lactaldehyde (R02262, EC 4.1.2.17). Catalysed by L-fuculose-phosphate aldolase: fucA (UMNK88_3485).
- D-Fructose <=> D-Fructose 1-phosphate. Protein N(pi)-phospho-L-histidine + D-Fructose <=> Protein histidine + D-Fructose 1-phosphate (R03232, EC 2.7.1.202). Catalysed by fructose PTS system EIIBC or EIIC component: UMNK88_2712.
- D-Allose <=> D-Allose 6-phosphate. ATP + D-Allose <=> ADP + D-Allose 6-phosphate (R03576, EC 2.7.1.55). Catalysed by allose kinase: UMNK88_4949.
- D-Allose 6-phosphate <=> D-Allulose 6-phosphate (R09030, EC 5.3.1.6). Catalysed by ribose 5-phosphate isomerase B: rpiB.
- D-Allulose 6-phosphate <=> D-Fructose 6-phosphate (R09031, EC 5.1.3.-). Catalysed by D-allulose-6-phosphate 3-epimerase: UMNK88_4950.
- Geraniol <=> Geranial. Geraniol + NADP+ <=> Geranial + NADPH + H+ (R03581, EC 1.1.1.183). Catalysed by alcohol/geraniol dehydrogenase (NADP+): UMNK88_5210.
- 7-Methyl-3-oxo-6-octenoyl-CoA <=> 5-Methylhex-4-enoyl-CoA + Acetyl-CoA. 7-Methyl-3-oxo-6-octenoyl-CoA + CoA <=> 5-Methylhex-4-enoyl-CoA + Acetyl-CoA (R08091, EC 2.3.1.16). Catalysed by acetyl-CoA acyltransferase: fadI, fadA.
- (2E)-5-Methylhexa-2,4-dienoyl-CoA <=> 3-Hydroxy-5-methylhex-4-enoyl-CoA. (2E)-5-Methylhexa-2,4-dienoyl-CoA + H2O <=> 3-Hydroxy-5-methylhex-4-enoyl-CoA (R08093, EC 4.2.1.17). Catalysed by enoyl-CoA hydratase: UMNK88_1800; 3-hydroxyacyl-CoA dehydrogenase / enoyl-CoA hydratase / 3-hydroxybutyryl-CoA epimerase: fadJ; 3-hydroxyacyl-CoA dehydrogenase / enoyl-CoA hydratase / 3-hydroxybutyryl-CoA epimerase / enoyl-CoA isomerase: fadB.
- 3-Hydroxy-5-methylhex-4-enoyl-CoA <=> 5-Methyl-3-oxo-4-hexenoyl-CoA. 3-Hydroxy-5-methylhex-4-enoyl-CoA + NAD+ <=> 5-Methyl-3-oxo-4-hexenoyl-CoA + NADH + H+ (R08094, EC 1.1.1.35). Catalysed by 3-hydroxyacyl-CoA dehydrogenase / enoyl-CoA hydratase / 3-hydroxybutyryl-CoA epimerase: fadJ; 3-hydroxyacyl-CoA dehydrogenase / enoyl-CoA hydratase / 3-hydroxybutyryl-CoA epimerase / enoyl-CoA isomerase: fadB.
- 5-Methyl-3-oxo-4-hexenoyl-CoA <=> 3-Methylcrotonyl-CoA. 5-Methyl-3-oxo-4-hexenoyl-CoA + CoA <=> 3-Methylcrotonyl-CoA + Acetyl-CoA (R08095, EC 2.3.1.16). Catalysed by acetyl-CoA acyltransferase: fadI, fadA.
- O-Phospho-L-serine <=> 3-Phosphonooxypyruvate. O-Phospho-L-serine + 2-Oxoglutarate <=> 3-Phosphonooxypyruvate + L-Glutamate (R04173, EC 2.6.1.52). Catalysed by phosphoserine aminotransferase: serC (UMNK88_1059).
- 2,3,4,5-Tetrahydrodipicolinate <=> (2S,4S)-4-Hydroxy-2,3,4,5-tetrahydrodipicolinate. 2,3,4,5-Tetrahydrodipicolinate + NAD+ + H2O <=> (2S,4S)-4-Hydroxy-2,3,4,5-tetrahydrodipicolinate + NADH + H+ (R04198, EC 1.17.1.8). Catalysed by 4-hydroxy-tetrahydrodipicolinate reductase: dapB (UMNK88_29).
- 2,3,4,5-Tetrahydrodipicolinate <=> (2S,4S)-4-Hydroxy-2,3,4,5-tetrahydrodipicolinate. 2,3,4,5-Tetrahydrodipicolinate + NADP+ + H2O <=> (2S,4S)-4-Hydroxy-2,3,4,5-tetrahydrodipicolinate + NADPH + H+ (R04199, EC 1.17.1.8). Catalysed by 4-hydroxy-tetrahydrodipicolinate reductase: dapB.
- Protoanemonin <=> cis-Acetylacrylate. Protoanemonin + H2O <=> cis-Acetylacrylate (R05510, EC 3.1.1.45). Catalysed by carboxymethylenebutenolidase: UMNK88_3756, UMNK88_4653.
- 2,3,4,5-Tetrahydrodipicolinate <=> N-Succinyl-2-L-amino-6-oxoheptanedioate. Succinyl-CoA + 2,3,4,5-Tetrahydrodipicolinate + H2O <=> CoA + N-Succinyl-2-L-amino-6-oxoheptanedioate (R04365, EC 2.3.1.117). Catalysed by 2,3,4,5-tetrahydropyridine-2,6-dicarboxylate N-succinyltransferase: dapD (UMNK88_169).
- N-Succinyl-LL-2,6-diaminoheptanedioate <=> N-Succinyl-2-L-amino-6-oxoheptanedioate. N-Succinyl-LL-2,6-diaminoheptanedioate + 2-Oxoglutarate <=> N-Succinyl-2-L-amino-6-oxoheptanedioate + L-Glutamate (R04475, EC 2.6.1.17). Catalysed by acetylornithine/N-succinyldiaminopimelate aminotransferase: astC (UMNK88_4124).
- cis-4-Carboxymethylenebut-2-en-4-olide <=> 2-Maleylacetate. cis-4-Carboxymethylenebut-2-en-4-olide + H2O <=> 2-Maleylacetate (R03893, EC 3.1.1.45). Catalysed by carboxymethylenebutenolidase: UMNK88_3756, UMNK88_4653.
- trans-3-Chloro-2-propene-1-ol <=> trans-3-Chloroallyl aldehyde. trans-3-Chloro-2-propene-1-ol + NAD+ <=> trans-3-Chloroallyl aldehyde + NADH + H+ (R05233, EC 1.1.1.1). Catalysed by S-(hydroxymethyl)glutathione dehydrogenase / alcohol dehydrogenase: UMNK88_407; acetaldehyde dehydrogenase / alcohol dehydrogenase: UMNK88_1560; alcohol dehydrogenase, propanol-preferring: UMNK88_1883; alcohol dehydrogenase: UMNK88_4375.
- cis-3-Chloro-2-propene-1-ol <=> cis-3-Chloroallyl aldehyde. cis-3-Chloro-2-propene-1-ol + NAD+ <=> cis-3-Chloroallyl aldehyde + NADH + H+ (R05234, EC 1.1.1.1). Catalysed by S-(hydroxymethyl)glutathione dehydrogenase / alcohol dehydrogenase: UMNK88_407; acetaldehyde dehydrogenase / alcohol dehydrogenase: UMNK88_1560; alcohol dehydrogenase, propanol-preferring: UMNK88_1883; alcohol dehydrogenase: UMNK88_4375.
- Phenylacetaldehyde <=> Phenylacetic acid. Phenylacetaldehyde + NAD+ + H2O <=> Phenylacetic acid + NADH + H+ (R02536, EC 1.2.1.39). Catalysed by phenylacetaldehyde dehydrogenase: UMNK88_1792.
- Benzoylacetyl-CoA <=> Benzoyl-CoA. Benzoylacetyl-CoA + CoA <=> Benzoyl-CoA + Acetyl-CoA (R05506, EC 2.3.1.16). Catalysed by acetyl-CoA acyltransferase: fadI, fadA.
- 3-(2,3-Dihydroxyphenyl)propanoate <=> 2-Hydroxy-6-oxonona-2,4-diene-1,9-dioate. 3-(2,3-Dihydroxyphenyl)propanoate + Oxygen <=> 2-Hydroxy-6-oxonona-2,4-diene-1,9-dioate (R04376, EC 1.13.11.16). Catalysed by 2,3-dihydroxyphenylpropionate 1,2-dioxygenase: UMNK88_398.
- 3-(3-Hydroxyphenyl)propanoic acid <=> 3-(2,3-Dihydroxyphenyl)propanoate. 3-(3-Hydroxyphenyl)propanoic acid + Oxygen + NADH + H+ <=> 3-(2,3-Dihydroxyphenyl)propanoate + H2O + NAD+ (R06786, EC 1.14.13.127). Catalysed by 3-(3-hydroxy-phenyl)propionate hydroxylase: UMNK88_397.
- Phenylpropanoate <=> cis-3-(Carboxy-ethyl)-3,5-cyclo-hexadiene-1,2-diol. Phenylpropanoate + Oxygen + NADH + H+ <=> cis-3-(Carboxy-ethyl)-3,5-cyclo-hexadiene-1,2-diol + NAD+ (R06782, EC 1.14.12.19). Catalysed by 3-phenylpropionate/trans-cinnamate dioxygenase ferredoxin reductase component: UMNK88_3195; 3-phenylpropionate/trans-cinnamate dioxygenase subunit alpha: UMNK88_3191; 3-phenylpropionate/trans-cinnamate dioxygenase subunit beta: UMNK88_3192; 3-phenylpropionate/trans-cinnamate dioxygenase ferredoxin component: UMNK88_3193.
- cis-3-(Carboxy-ethyl)-3,5-cyclo-hexadiene-1,2-diol <=> 3-(2,3-Dihydroxyphenyl)propanoate. cis-3-(Carboxy-ethyl)-3,5-cyclo-hexadiene-1,2-diol + NAD+ <=> 3-(2,3-Dihydroxyphenyl)propanoate + NADH + H+ (R06784, EC 1.3.1.87). Catalysed by 2,3-dihydroxy-2,3-dihydrophenylpropionate dehydrogenase: UMNK88_3194.
- cis-2-Chloro-4-carboxymethylenebut-2-en-1,4-olide <=> 2-Chloromaleylacetate. cis-2-Chloro-4-carboxymethylenebut-2-en-1,4-olide + H2O <=> 2-Chloromaleylacetate (R05511, EC 3.1.1.45). Catalysed by carboxymethylenebutenolidase: UMNK88_3756, UMNK88_4653.
- trans-4-Carboxymethylenebut-2-en-4-olide <=> 2-Maleylacetate. trans-4-Carboxymethylenebut-2-en-4-olide + H2O <=> 2-Maleylacetate (R06838, EC 3.1.1.45). Catalysed by carboxymethylenebutenolidase: UMNK88_3756, UMNK88_4653.
- Biuret <=> Urea-1-carboxylate. Biuret + H2O <=> Urea-1-carboxylate + Ammonia (R05563, EC 3.5.1.84). Catalysed by biuret amidohydrolase: UMNK88_4650.
- D-Mannonate <=> 2-Dehydro-3-deoxy-D-gluconate. D-Mannonate <=> 2-Dehydro-3-deoxy-D-gluconate + H2O (R05606, EC 4.2.1.8). Catalysed by mannonate dehydratase: uxuA (UMNK88_5243); mannonate dehydratase: UMNK88_2035.
- 2,5-Dichloro-carboxymethylenebut-2-en-4-olide <=> 2,5-Dichloro-4-oxohex-2-enedioate. 2,5-Dichloro-carboxymethylenebut-2-en-4-olide + H2O <=> 2,5-Dichloro-4-oxohex-2-enedioate (R06835, EC 3.1.1.45). Catalysed by carboxymethylenebutenolidase: UMNK88_3756, UMNK88_4653.
- 1-Hydroxymethylnaphthalene <=> 1-Naphthaldehyde. 1-Hydroxymethylnaphthalene + NAD+ <=> 1-Naphthaldehyde + NADH + H+ (R06917, EC 1.1.1.1). Catalysed by S-(hydroxymethyl)glutathione dehydrogenase / alcohol dehydrogenase: UMNK88_407; acetaldehyde dehydrogenase / alcohol dehydrogenase: UMNK88_1560; alcohol dehydrogenase, propanol-preferring: UMNK88_1883; alcohol dehydrogenase: UMNK88_4375.
- (2-Naphthyl)methanol <=> 2-Naphthaldehyde. (2-Naphthyl)methanol + NAD+ <=> 2-Naphthaldehyde + NADH + H+ (R06927, EC 1.1.1.1). Catalysed by S-(hydroxymethyl)glutathione dehydrogenase / alcohol dehydrogenase: UMNK88_407; acetaldehyde dehydrogenase / alcohol dehydrogenase: UMNK88_1560; alcohol dehydrogenase, propanol-preferring: UMNK88_1883; alcohol dehydrogenase: UMNK88_4375.
- 3-Hydroxy-5-oxohexanoate <=> 3-Hydroxy-5-oxohexanoyl-CoA. 3-Hydroxy-5-oxohexanoate + Acetyl-CoA <=> 3-Hydroxy-5-oxohexanoyl-CoA + Acetate (R07832, EC 2.8.3.8). Catalysed by acetate CoA/acetoacetate CoA-transferase alpha subunit: UMNK88_2770; acetate CoA/acetoacetate CoA-transferase beta subunit: UMNK88_2771; acetate CoA-transferase: UMNK88_2157.
- Trinitrotoluene <=> 4-Hydroxylamino-2,6-dinitrotoluene. Trinitrotoluene + 2 NADPH + 2 H+ <=> 4-Hydroxylamino-2,6-dinitrotoluene + 2 NADP+ + H2O (R08014, EC 1.-.-.-). Catalysed by nitroreductase: UMNK88_944; nitroreductase / dihydropteridine reductase: nfnB (UMNK88_607); N-ethylmaleimide reductase: UMNK88_2110.
- 2,4-Diamino-6-nitrotoluene <=> 2,4-Diamino-6-hydroxylaminotoluene (R08034, EC 1.12.99.6). Catalysed by hydrogenase large subunit: UMNK88_1128, UMNK88_3751; hydrogenase small subunit: UMNK88_1127, UMNK88_3754.
- Trinitrotoluene <=> 4-Hydroxylamino-2,6-dinitrotoluene. Trinitrotoluene + 2 NADH + 2 H+ <=> 4-Hydroxylamino-2,6-dinitrotoluene + 2 NAD+ + H2O (R08017, EC 1.-.-.-). Catalysed by nitroreductase: UMNK88_944; nitroreductase / dihydropteridine reductase: nfnB; N-ethylmaleimide reductase: UMNK88_2110.
- Trinitrotoluene <=> 2-Hydroxylamino-4,6-dinitrotoluene. Trinitrotoluene + 2 NADH + 2 H+ <=> 2-Hydroxylamino-4,6-dinitrotoluene + 2 NAD+ + H2O (R08042, EC 1.-.-.-). Catalysed by nitroreductase: UMNK88_944; nitroreductase / dihydropteridine reductase: nfnB; N-ethylmaleimide reductase: UMNK88_2110.
- Nerol <=> cis-Citral. Nerol + NADP+ <=> cis-Citral + NADPH + H+ (R08083, EC 1.1.1.183). Catalysed by alcohol/geraniol dehydrogenase (NADP+): UMNK88_5210.
- 5-Fluoromuconolactone <=> 2-Maleylacetate. 5-Fluoromuconolactone + H2O <=> 2-Maleylacetate + Hydrofluoric acid (R08120, EC 3.1.1.45). Catalysed by carboxymethylenebutenolidase: UMNK88_3756, UMNK88_4653.
- 4-Fluoromuconolactone <=> 2-Maleylacetate. 4-Fluoromuconolactone + H2O <=> 2-Maleylacetate + Hydrofluoric acid (R08121, EC 3.1.1.45). Catalysed by carboxymethylenebutenolidase: UMNK88_3756, UMNK88_4653.
- 2,3,5-Trichlorodienelactone <=> 2,3,5-Trichloromaleylacetate. 2,3,5-Trichlorodienelactone + H2O <=> 2,3,5-Trichloromaleylacetate (R09136, EC 3.1.1.45). Catalysed by carboxymethylenebutenolidase: UMNK88_3756, UMNK88_4653.
- 3-Chloro-2-methyldienelactone <=> 3-Chloro-2-methylmaleylacetate. 3-Chloro-2-methyldienelactone + H2O <=> 3-Chloro-2-methylmaleylacetate (R09220, EC 3.1.1.45). Catalysed by carboxymethylenebutenolidase: UMNK88_3756, UMNK88_4653.
- 2-Chloro-5-methyl-cis-dienelactone <=> 2-Chloro-5-methylmaleylacetate. 2-Chloro-5-methyl-cis-dienelactone + H2O <=> 2-Chloro-5-methylmaleylacetate (R09222, EC 3.1.1.45). Catalysed by carboxymethylenebutenolidase: UMNK88_3756, UMNK88_4653.
- (R)-Lactate <=> Methylglyoxal. (R)-Lactate <=> Methylglyoxal + H2O (R09796, EC 4.2.1.130). Catalysed by D-lactate dehydratase / protein deglycase: UMNK88_2444.
- Methanesulfonic acid <=> Sulfite. Methanesulfonic acid + Reduced FMN + Oxygen <=> FMN + Sulfite + H2O + Formaldehyde (R10206, EC 1.14.14.34, 1.14.14.5). Catalysed by FMN reductase: UMNK88_1092; alkanesulfonate monooxygenase: UMNK88_1090.
- 3,24-Dioxocholest-4-en-26-oyl-CoA <=> 3-Oxochol-4-en-24-oyl-CoA. 3,24-Dioxocholest-4-en-26-oyl-CoA + CoA <=> 3-Oxochol-4-en-24-oyl-CoA + Propanoyl-CoA (R13467, EC 2.3.1.16). Catalysed by acetyl-CoA acyltransferase: fadI, fadA.
- 3,22-Dioxochol-4-en-24-oyl-CoA <=> 3-Oxopregnene-20-carboxyl-CoA. 3,22-Dioxochol-4-en-24-oyl-CoA + CoA <=> 3-Oxopregnene-20-carboxyl-CoA + Acetyl-CoA (R13471, EC 2.3.1.16). Catalysed by acetyl-CoA acyltransferase: fadI, fadA.
- 3-[(3aS,4S,5R,7aS)-5-Hydroxy-7a-methyl-1-oxooctahydro-1H-inden-4-yl]-3-oxopropanoyl-CoA <=> (3aS,4S,5R,7aS)-5-Hydroxy-7a-methyl-1-oxooctahydro-1H-indene-4-carboxyl-CoA + Acetyl-CoA. 3-[(3aS,4S,5R,7aS)-5-Hydroxy-7a-methyl-1-oxooctahydro-1H-inden-4-yl]-3-oxopropanoyl-CoA + CoA <=> (3aS,4S,5R,7aS)-5-Hydroxy-7a-methyl-1-oxooctahydro-1H-indene-4-carboxyl-CoA + Acetyl-CoA (R13479, EC 2.3.1.16). Catalysed by acetyl-CoA acyltransferase: fadI, fadA.
- 9-Carboxy-6-methyl-3,7-dioxononanoyl-CoA <=> 7-Carboxy-4-methyl-5-oxoheptanoyl-CoA. 9-Carboxy-6-methyl-3,7-dioxononanoyl-CoA + CoA <=> 7-Carboxy-4-methyl-5-oxoheptanoyl-CoA + Acetyl-CoA (R13483, EC 2.3.1.16). Catalysed by acetyl-CoA acyltransferase: fadI, fadA.
- Triuret <=> 1-Carboxybiuret. Triuret + H2O <=> 1-Carboxybiuret + Ammonia (R13636, EC 3.5.2.-). Catalysed by triuret hydrolase: UMNK88_4650.

Other genes on the map:
- UMNK88_3528: 4-deoxy-L-threo-5-hexosulose-uronate ketol-isomerase [K01815; EC 5.3.1.17]
- UMNK88_3489: transport protein FucU [K02431; EC 5.1.3.29]
- torC (UMNK88_1150): trimethylamine-N-oxide reductase c-type cytochrome TorC [K03532]
- UMNK88_1152: chaperone protein TorD [K03533]
- fdx (UMNK88_3177): ferredoxin protein [K04755]
- UMNK88_2345: cytochrome c-type protein TorY [K07821]

Modules complete in this genome:
- Pentose phosphate pathway (Pentose phosphate cycle) (M00004)
- Pentose phosphate pathway, oxidative phase, glucose-6P => ribulose-5P (M00006)
- Pentose phosphate pathway, non-oxidative phase, fructose-6P => ribose-5P (M00007)
- Entner-Doudoroff pathway, glucose-6P => glyceraldehyde-3P + pyruvate (M00008)
- Assimilatory sulfate reduction, sulfate => H2S (M00176)
- Trans-cinnamate degradation, trans-cinnamate => acetyl-CoA (M00545)
- Ascorbate degradation, ascorbate => D-xylulose-5P (M00550)
- Dissimilatory nitrate reduction, nitrate => ammonia (M00530)
- Galacturonate degradation, bacteria, galacturonate => pyruvate + glyceraldehyde-3P (M00631)
- Phosphate acetyltransferase-acetate kinase pathway, acetyl-CoA => acetate (M00579)
- CAM (Crassulacean acid metabolism), dark (M00168)
- Phenylacetate degradation, phenylaxetate => acetyl-CoA/succinyl-CoA (M00878)
- Lysine degradation, bacteria, L-lysine => succinate (M00956)
- Methylcitrate cycle (M00982)
